Pathway: Metabolic pathways - Microcystis ichthyoblabe (part 1 of 4)
KEGG pathway micd01100
Organism: Microcystis ichthyoblabe (Prokaryotes > Bacteria > Cyanobacteriota > Microcystis)
Derived from the reference map by orthology, which does not show that the pathway is active here.
Only part of this genome's gene assignments is listed here.
Class: Pathway map

Fatty acid biosynthesis, elongation (module M00083, complete in this genome)
1) Acetyl-[acyl-carrier protein] + Malonyl-[acyl-carrier protein] <=> Acetoacetyl-[acp]. Acetyl-[acyl-carrier protein] + Malonyl-[acyl-carrier protein] <=> Acetoacetyl-[acp] + CO2 + Acyl-carrier protein (R04355, EC 2.3.1.179). Catalysed by 3-oxoacyl-[acyl-carrier-protein] synthase II: fabF (ACQY1Y_02475).
2) Acetoacetyl-[acp] <=> (3R)-3-Hydroxybutanoyl-[acyl-carrier protein]. Reaction R04533.
3) (3R)-3-Hydroxybutanoyl-[acyl-carrier protein] <=> But-2-enoyl-[acyl-carrier protein]. Reaction R04428.
4) But-2-enoyl-[acyl-carrier protein] <=> Butyryl-[acp]. Butyryl-[acp] + NAD+ <=> But-2-enoyl-[acyl-carrier protein] + NADH + H+ (R04429, EC 1.3.1.9). Catalysed by enoyl-[acyl-carrier protein] reductase I: fabI (ACQY1Y_08960). Alternatively: Butyryl-[acp] + NADP+ <=> But-2-enoyl-[acyl-carrier protein] + NADPH + H+ (R04430, EC 1.3.1.10). Catalysed by enoyl-[acyl-carrier protein] reductase I: fabI.
5) Butyryl-[acp] + Malonyl-[acyl-carrier protein] <=> 3-Oxohexanoyl-[acp]. Butyryl-[acp] + Malonyl-[acyl-carrier protein] <=> 3-Oxohexanoyl-[acp] + CO2 + Acyl-carrier protein (R04952, EC 2.3.1.179). Catalysed by 3-oxoacyl-[acyl-carrier-protein] synthase II: fabF.
6) 3-Oxohexanoyl-[acp] <=> (3R)-3-Hydroxyhexanoyl-[acyl-carrier protein]. Reaction R04953.
7) (3R)-3-Hydroxyhexanoyl-[acyl-carrier protein] <=> trans-Hex-2-enoyl-[acp]. Reaction R04954.
8) trans-Hex-2-enoyl-[acp] <=> Hexanoyl-[acp]. Hexanoyl-[acp] + NAD+ <=> trans-Hex-2-enoyl-[acp] + NADH + H+ (R04955, EC 1.3.1.9). Catalysed by enoyl-[acyl-carrier protein] reductase I: fabI. Alternatively: Hexanoyl-[acp] + NADP+ <=> trans-Hex-2-enoyl-[acp] + NADPH + H+ (R04956, EC 1.3.1.10). Catalysed by enoyl-[acyl-carrier protein] reductase I: fabI.
9) Hexanoyl-[acp] + Malonyl-[acyl-carrier protein] <=> 3-Oxooctanoyl-[acp]. Hexanoyl-[acp] + Malonyl-[acyl-carrier protein] <=> 3-Oxooctanoyl-[acp] + CO2 + Acyl-carrier protein (R04957, EC 2.3.1.179). Catalysed by 3-oxoacyl-[acyl-carrier-protein] synthase II: fabF.
10) 3-Oxooctanoyl-[acp] <=> (3R)-3-Hydroxyoctanoyl-[acyl-carrier protein]. Reaction R04536.
11) (3R)-3-Hydroxyoctanoyl-[acyl-carrier protein] <=> trans-Oct-2-enoyl-[acp]. Reaction R04537.
12) trans-Oct-2-enoyl-[acp] <=> Octanoyl-[acp]. Octanoyl-[acp] + NAD+ <=> trans-Oct-2-enoyl-[acp] + NADH + H+ (R04958, EC 1.3.1.9). Catalysed by enoyl-[acyl-carrier protein] reductase I: fabI. Alternatively: Octanoyl-[acp] + NADP+ <=> trans-Oct-2-enoyl-[acp] + NADPH + H+ (R04959, EC 1.3.1.10). Catalysed by enoyl-[acyl-carrier protein] reductase I: fabI.
13) Octanoyl-[acp] + Malonyl-[acyl-carrier protein] <=> 3-Oxodecanoyl-[acp]. Octanoyl-[acp] + Malonyl-[acyl-carrier protein] <=> 3-Oxodecanoyl-[acp] + CO2 + Acyl-carrier protein (R04960, EC 2.3.1.179). Catalysed by 3-oxoacyl-[acyl-carrier-protein] synthase II: fabF.
14) 3-Oxodecanoyl-[acp] <=> (3R)-3-Hydroxydecanoyl-[acyl-carrier protein]. Reaction R04534.
15) (3R)-3-Hydroxydecanoyl-[acyl-carrier protein] <=> trans-Dec-2-enoyl-[acp]. Reaction R04535.
16) trans-Dec-2-enoyl-[acp] <=> Decanoyl-[acp]. Decanoyl-[acp] + NAD+ <=> trans-Dec-2-enoyl-[acp] + NADH + H+ (R04961, EC 1.3.1.9). Catalysed by enoyl-[acyl-carrier protein] reductase I: fabI. Alternatively: Decanoyl-[acp] + NADP+ <=> trans-Dec-2-enoyl-[acp] + NADPH + H+ (R04962, EC 1.3.1.10). Catalysed by enoyl-[acyl-carrier protein] reductase I: fabI.
17) Decanoyl-[acp] + Malonyl-[acyl-carrier protein] <=> 3-Oxododecanoyl-[acp]. Decanoyl-[acp] + Malonyl-[acyl-carrier protein] <=> 3-Oxododecanoyl-[acp] + CO2 + Acyl-carrier protein (R04963, EC 2.3.1.179). Catalysed by 3-oxoacyl-[acyl-carrier-protein] synthase II: fabF.
18) 3-Oxododecanoyl-[acp] <=> (3R)-3-Hydroxydodecanoyl-[acyl-carrier protein]. Reaction R04964.
19) (3R)-3-Hydroxydodecanoyl-[acyl-carrier protein] <=> trans-Dodec-2-enoyl-[acp]. Reaction R04965.
20) trans-Dodec-2-enoyl-[acp] <=> Dodecanoyl-[acyl-carrier protein]. Dodecanoyl-[acyl-carrier protein] + NAD+ <=> trans-Dodec-2-enoyl-[acp] + NADH + H+ (R04724, EC 1.3.1.9). Catalysed by enoyl-[acyl-carrier protein] reductase I: fabI. Alternatively: Dodecanoyl-[acyl-carrier protein] + NADP+ <=> trans-Dodec-2-enoyl-[acp] + NADPH + H+ (R04725, EC 1.3.1.10). Catalysed by enoyl-[acyl-carrier protein] reductase I: fabI.
21) Dodecanoyl-[acyl-carrier protein] + Malonyl-[acyl-carrier protein] <=> 3-Oxotetradecanoyl-[acp]. Dodecanoyl-[acyl-carrier protein] + Malonyl-[acyl-carrier protein] <=> 3-Oxotetradecanoyl-[acp] + CO2 + Acyl-carrier protein (R04726, EC 2.3.1.179). Catalysed by 3-oxoacyl-[acyl-carrier-protein] synthase II: fabF.
22) 3-Oxotetradecanoyl-[acp] <=> (3R)-3-Hydroxytetradecanoyl-[acyl-carrier protein]. Reaction R04566.
23) (3R)-3-Hydroxytetradecanoyl-[acyl-carrier protein] <=> trans-Tetradec-2-enoyl-[acp]. Reaction R04568.
24) trans-Tetradec-2-enoyl-[acp] <=> Tetradecanoyl-[acp]. Tetradecanoyl-[acp] + NAD+ <=> trans-Tetradec-2-enoyl-[acp] + NADH + H+ (R04966, EC 1.3.1.9). Catalysed by enoyl-[acyl-carrier protein] reductase I: fabI. Alternatively: Tetradecanoyl-[acp] + NADP+ <=> trans-Tetradec-2-enoyl-[acp] + NADPH + H+ (R04967, EC 1.3.1.10). Catalysed by enoyl-[acyl-carrier protein] reductase I: fabI.
25) Tetradecanoyl-[acp] + Malonyl-[acyl-carrier protein] <=> 3-Oxohexadecanoyl-[acp]. Tetradecanoyl-[acp] + Malonyl-[acyl-carrier protein] <=> 3-Oxohexadecanoyl-[acp] + CO2 + Acyl-carrier protein (R04968, EC 2.3.1.179). Catalysed by 3-oxoacyl-[acyl-carrier-protein] synthase II: fabF.
26) 3-Oxohexadecanoyl-[acp] <=> (3R)-3-Hydroxypalmitoyl-[acyl-carrier protein]. Reaction R04543.
27) (3R)-3-Hydroxypalmitoyl-[acyl-carrier protein] <=> trans-Hexadec-2-enoyl-[acp]. Reaction R04544.
28) trans-Hexadec-2-enoyl-[acp] <=> Hexadecanoyl-[acp]. Hexadecanoyl-[acp] + NAD+ <=> trans-Hexadec-2-enoyl-[acp] + NADH + H+ (R04969, EC 1.3.1.9). Catalysed by enoyl-[acyl-carrier protein] reductase I: fabI. Alternatively: Hexadecanoyl-[acp] + NADP+ <=> trans-Hexadec-2-enoyl-[acp] + NADPH + H+ (R04970, EC 1.3.1.10). Catalysed by enoyl-[acyl-carrier protein] reductase I: fabI.

Valine/isoleucine biosynthesis, pyruvate => valine / 2-oxobutanoate => isoleucine (module M00019, complete in this genome)
1) Pyruvate <=> (S)-2-Acetolactate. (S)-2-Acetolactate + CO2 <=> 2 Pyruvate (R00226, EC 2.2.1.6). Catalysed by acetolactate synthase I/III small subunit: ilvN (ACQY1Y_13450).
2) (S)-2-Acetolactate <=> 3-Hydroxy-3-methyl-2-oxobutanoic acid (R05071, EC 1.1.1.86). Catalysed by ketol-acid reductoisomerase: ilvC (ACQY1Y_13825).
3) 3-Hydroxy-3-methyl-2-oxobutanoic acid => (R)-2,3-Dihydroxy-3-methylbutanoate. (R)-2,3-Dihydroxy-3-methylbutanoate + NADP+ <=> 3-Hydroxy-3-methyl-2-oxobutanoic acid + NADPH + H+ (R04440, EC 1.1.1.86). Catalysed by ketol-acid reductoisomerase: ilvC.
Alternative to steps 2-3: (S)-2-Acetolactate => (R)-2,3-Dihydroxy-3-methylbutanoate. (R)-2,3-Dihydroxy-3-methylbutanoate + NADP+ <=> (S)-2-Acetolactate + NADPH + H+ (R04439, EC 1.1.1.86). Catalysed by ketol-acid reductoisomerase: ilvC.
4) (R)-2,3-Dihydroxy-3-methylbutanoate <=> 3-Methyl-2-oxobutanoic acid. (R)-2,3-Dihydroxy-3-methylbutanoate <=> 3-Methyl-2-oxobutanoic acid + H2O (R04441, EC 4.2.1.9). Catalysed by dihydroxy-acid dehydratase: ilvD (ACQY1Y_10815).
5) 3-Methyl-2-oxobutanoic acid <=> L-Valine. Reaction R01214.
6) New starting compound: 2-Oxobutanoate <=> (S)-2-Aceto-2-hydroxybutanoate. Pyruvate + 2-Oxobutanoate <=> (S)-2-Aceto-2-hydroxybutanoate + CO2 (R08648, EC 2.2.1.6). Catalysed by acetolactate synthase I/III small subunit: ilvN.
7) (S)-2-Aceto-2-hydroxybutanoate <=> (R)-3-Hydroxy-3-methyl-2-oxopentanoate (R05069, EC 1.1.1.86). Catalysed by ketol-acid reductoisomerase: ilvC.
8) (R)-3-Hydroxy-3-methyl-2-oxopentanoate => (R)-2,3-Dihydroxy-3-methylpentanoate. (R)-2,3-Dihydroxy-3-methylpentanoate + NADP+ <=> (R)-3-Hydroxy-3-methyl-2-oxopentanoate + NADPH + H+ (R05068, EC 1.1.1.86). Catalysed by ketol-acid reductoisomerase: ilvC.
9) (R)-2,3-Dihydroxy-3-methylpentanoate <=> (S)-3-Methyl-2-oxopentanoic acid. (R)-2,3-Dihydroxy-3-methylpentanoate <=> (S)-3-Methyl-2-oxopentanoic acid + H2O (R05070, EC 4.2.1.9). Catalysed by dihydroxy-acid dehydratase: ilvD.
10) (S)-3-Methyl-2-oxopentanoic acid <=> L-Isoleucine. Reaction R02199.

De novo purine biosynthesis, PRPP + glutamine => IMP (module M00048, complete in this genome)
1) 5-Phospho-alpha-D-ribose 1-diphosphate + L-Glutamine <=> 5-Phosphoribosylamine. 5-Phosphoribosylamine + Diphosphate + L-Glutamate <=> L-Glutamine + 5-Phospho-alpha-D-ribose 1-diphosphate + H2O (R01072, EC 2.4.2.14). Catalysed by amidophosphoribosyltransferase: purF (ACQY1Y_00135).
2) 5-Phosphoribosylamine <=> 5'-Phosphoribosylglycinamide. Reaction R04144.
3) 5'-Phosphoribosylglycinamide <=> 5'-Phosphoribosyl-N-formylglycinamide. 10-Formyltetrahydrofolate + 5'-Phosphoribosylglycinamide <=> Tetrahydrofolate + 5'-Phosphoribosyl-N-formylglycinamide (R04325, EC 2.1.2.2). Catalysed by phosphoribosylglycinamide formyltransferase 1: purN (ACQY1Y_09455).
4) 5'-Phosphoribosyl-N-formylglycinamide <=> 2-(Formamido)-N1-(5'-phosphoribosyl)acetamidine. ATP + 5'-Phosphoribosyl-N-formylglycinamide + L-Glutamine + H2O <=> ADP + Orthophosphate + 2-(Formamido)-N1-(5'-phosphoribosyl)acetamidine + L-Glutamate (R04463, EC 6.3.5.3). Catalysed by phosphoribosylformylglycinamidine synthase subunit PurS: purS (ACQY1Y_06170); phosphoribosylformylglycinamidine synthase subunit PurQ / glutaminase: purQ (ACQY1Y_06165); phosphoribosylformylglycinamidine synthase subunit PurL: purL (ACQY1Y_00130).
5) 2-(Formamido)-N1-(5'-phosphoribosyl)acetamidine <=> Aminoimidazole ribotide. ATP + 2-(Formamido)-N1-(5'-phosphoribosyl)acetamidine <=> ADP + Orthophosphate + Aminoimidazole ribotide (R04208, EC 6.3.3.1). Catalysed by phosphoribosylformylglycinamidine cyclo-ligase: purM (ACQY1Y_19530).
6) Aminoimidazole ribotide <=> 5-Carboxyamino-1-(5-phospho-D-ribosyl)imidazole. ATP + Aminoimidazole ribotide + HCO3- <=> ADP + Orthophosphate + 5-Carboxyamino-1-(5-phospho-D-ribosyl)imidazole (R07404, EC 6.3.4.18). Catalysed by 5-(carboxyamino)imidazole ribonucleotide synthase: ACQY1Y_20255.
7) 5-Carboxyamino-1-(5-phospho-D-ribosyl)imidazole <=> 1-(5-Phospho-D-ribosyl)-5-amino-4-imidazolecarboxylate. Reaction R07405.
8) 1-(5-Phospho-D-ribosyl)-5-amino-4-imidazolecarboxylate <=> 1-(5'-Phosphoribosyl)-5-amino-4-(N-succinocarboxamide)-imidazole. ATP + 1-(5-Phospho-D-ribosyl)-5-amino-4-imidazolecarboxylate + L-Aspartate <=> ADP + Orthophosphate + 1-(5'-Phosphoribosyl)-5-amino-4-(N-succinocarboxamide)-imidazole (R04591, EC 6.3.2.6). Catalysed by phosphoribosylaminoimidazole-succinocarboxamide synthase: purC (ACQY1Y_08630).
9) 1-(5'-Phosphoribosyl)-5-amino-4-(N-succinocarboxamide)-imidazole <=> 1-(5'-Phosphoribosyl)-5-amino-4-imidazolecarboxamide. 1-(5'-Phosphoribosyl)-5-amino-4-(N-succinocarboxamide)-imidazole <=> Fumarate + 1-(5'-Phosphoribosyl)-5-amino-4-imidazolecarboxamide (R04559, EC 4.3.2.2). Catalysed by adenylosuccinate lyase: purB (ACQY1Y_19895).
10) 1-(5'-Phosphoribosyl)-5-amino-4-imidazolecarboxamide <=> 1-(5'-Phosphoribosyl)-5-formamido-4-imidazolecarboxamide. 10-Formyltetrahydrofolate + 1-(5'-Phosphoribosyl)-5-amino-4-imidazolecarboxamide <=> Tetrahydrofolate + 1-(5'-Phosphoribosyl)-5-formamido-4-imidazolecarboxamide (R04560, EC 2.1.2.3). Catalysed by phosphoribosylaminoimidazolecarboxamide formyltransferase / IMP cyclohydrolase: purH (ACQY1Y_09545).
11) 1-(5'-Phosphoribosyl)-5-formamido-4-imidazolecarboxamide <=> IMP. IMP + H2O <=> 1-(5'-Phosphoribosyl)-5-formamido-4-imidazolecarboxamide (R01127, EC 3.5.4.10). Catalysed by phosphoribosylaminoimidazolecarboxamide formyltransferase / IMP cyclohydrolase: purH.

Gluconeogenesis, oxaloacetate => fructose-6P (module M00003, complete in this genome)
1) Oxaloacetate <=> Phosphoenolpyruvate. ATP + Oxaloacetate <=> ADP + Phosphoenolpyruvate + CO2 (R00341, EC 4.1.1.49). Catalysed by phosphoenolpyruvate carboxykinase (ATP): pckA (ACQY1Y_07540).
2) Phosphoenolpyruvate <=> 2-Phospho-D-glycerate. 2-Phospho-D-glycerate <=> Phosphoenolpyruvate + H2O (R00658, EC 4.2.1.11). Catalysed by enolase 1/2/3: eno (ACQY1Y_20520).
3) 2-Phospho-D-glycerate <=> 3-Phospho-D-glycerate (R01518, EC 5.4.2.12). Catalysed by 2,3-bisphosphoglycerate-independent phosphoglycerate mutase: gpmI (ACQY1Y_19795).
4) 3-Phospho-D-glycerate <=> 3-Phospho-D-glyceroyl phosphate. ATP + 3-Phospho-D-glycerate <=> ADP + 3-Phospho-D-glyceroyl phosphate (R01512, EC 2.7.2.3). Catalysed by phosphoglycerate kinase: ACQY1Y_01870.
5) 3-Phospho-D-glyceroyl phosphate <=> D-Glyceraldehyde 3-phosphate. D-Glyceraldehyde 3-phosphate + Orthophosphate + NAD+ <=> 3-Phospho-D-glyceroyl phosphate + NADH + H+ (R01061, EC 1.2.1.12, 1.2.1.59). Catalysed by glyceraldehyde 3-phosphate dehydrogenase (phosphorylating): gap (ACQY1Y_08745); glyceraldehyde-3-phosphate dehydrogenase (NAD(P)+) (phosphorylating): ACQY1Y_11740. Alternatively: D-Glyceraldehyde 3-phosphate + Orthophosphate + NADP+ <=> 3-Phospho-D-glyceroyl phosphate + NADPH + H+ (R01063, EC 1.2.1.59). Catalysed by glyceraldehyde-3-phosphate dehydrogenase (NAD(P)+) (phosphorylating): ACQY1Y_11740.
6) D-Glyceraldehyde 3-phosphate <=> Glycerone phosphate (R01015, EC 5.3.1.1). Catalysed by triosephosphate isomerase (TIM): tpiA (ACQY1Y_11890).
7) Glycerone phosphate + D-Glyceraldehyde 3-phosphate <=> D-Fructose 1,6-bisphosphate. D-Fructose 1,6-bisphosphate <=> Glycerone phosphate + D-Glyceraldehyde 3-phosphate (R01068, EC 4.1.2.13). Catalysed by fructose-bisphosphate aldolase, class II: fba (ACQY1Y_18410).
8) D-Fructose 1,6-bisphosphate <=> D-Fructose 6-phosphate. D-Fructose 1,6-bisphosphate + H2O <=> D-Fructose 6-phosphate + Orthophosphate (R00762, EC 3.1.3.11). Catalysed by fructose-1,6-bisphosphatase I: fbp (ACQY1Y_14395); fructose-1,6-bisphosphatase II / sedoheptulose-1,7-bisphosphatase: glpX (ACQY1Y_09430).

Heme biosynthesis, plants and bacteria, glutamate => heme (module M00121, complete in this genome)
1) L-Glutamate <=> L-Glutamyl-tRNA(Glu). tRNA(Glu) + L-Glutamate + ATP <=> L-Glutamyl-tRNA(Glu) + Diphosphate + AMP (R05578, EC 6.1.1.17). Catalysed by glutamyl-tRNA synthetase: gltX (ACQY1Y_01775).
2) L-Glutamyl-tRNA(Glu) <=> (S)-4-Amino-5-oxopentanoate. Reaction R04109.
3) (S)-4-Amino-5-oxopentanoate <=> 5-Aminolevulinate. Reaction R02272.
4) 5-Aminolevulinate <=> Porphobilinogen. 2 5-Aminolevulinate <=> Porphobilinogen + 2 H2O (R00036, EC 4.2.1.24). Catalysed by porphobilinogen synthase: hemB (ACQY1Y_00800), hemB (ACQY1Y_04720).
5) Porphobilinogen <=> Hydroxymethylbilane. 4 Porphobilinogen + H2O <=> Hydroxymethylbilane + 4 Ammonia (R00084, EC 2.5.1.61). Catalysed by hydroxymethylbilane synthase: hemC (ACQY1Y_23380).
6) Hydroxymethylbilane <=> Uroporphyrinogen III. Hydroxymethylbilane <=> Uroporphyrinogen III + H2O (R03165, EC 4.2.1.75). Catalysed by uroporphyrinogen III methyltransferase / synthase: cobA (ACQY1Y_11330).
7) Uroporphyrinogen III <=> Coproporphyrinogen III. Uroporphyrinogen III <=> Coproporphyrinogen III + 4 CO2 (R03197, EC 4.1.1.37). Catalysed by uroporphyrinogen decarboxylase: hemE (ACQY1Y_08595).
8) Coproporphyrinogen III <=> Protoporphyrinogen IX. Coproporphyrinogen III + Oxygen <=> Protoporphyrinogen IX + 2 CO2 + 2 H2O (R03220, EC 1.3.3.3). Catalysed by coproporphyrinogen III oxidase: hemF (ACQY1Y_20850).
9) Protoporphyrinogen IX <=> Protoporphyrin. Protoporphyrinogen IX + 3 Acceptor <=> Protoporphyrin + 3 Reduced acceptor (R12605, EC 1.3.99.-). Catalysed by protoporphyrinogen IX oxidase: hemJ (ACQY1Y_23070).
10) Protoporphyrin <=> Heme. Reaction R00310.

PreQ1 biosynthesis, GTP => 7-Aminomethyl-7-deazaguanine (module M00988, complete in this genome)
1) GTP <=> Formamidopyrimidine nucleoside triphosphate. GTP + H2O <=> Formamidopyrimidine nucleoside triphosphate (R00428, EC 3.5.4.16). Catalysed by GTP cyclohydrolase IA: folE (ACQY1Y_04725), folE (ACQY1Y_17895).
2) Formamidopyrimidine nucleoside triphosphate <=> 2,5-Diaminopyrimidine nucleoside triphosphate. Formamidopyrimidine nucleoside triphosphate + H2O <=> 2,5-Diaminopyrimidine nucleoside triphosphate + Formate (R05046, EC 3.5.4.16). Catalysed by GTP cyclohydrolase IA: folE.
3) 2,5-Diaminopyrimidine nucleoside triphosphate <=> 2,5-Diamino-6-(5'-triphosphoryl-3',4'-trihydroxy-2'-oxopentyl)-amino-4-oxopyrimidine (R05048, EC 3.5.4.16). Catalysed by GTP cyclohydrolase IA: folE.
4) 2,5-Diamino-6-(5'-triphosphoryl-3',4'-trihydroxy-2'-oxopentyl)-amino-4-oxopyrimidine <=> 7,8-Dihydroneopterin 3'-triphosphate. 7,8-Dihydroneopterin 3'-triphosphate + H2O <=> 2,5-Diamino-6-(5'-triphosphoryl-3',4'-trihydroxy-2'-oxopentyl)-amino-4-oxopyrimidine (R04639, EC 3.5.4.16). Catalysed by GTP cyclohydrolase IA: folE.
5) 7,8-Dihydroneopterin 3'-triphosphate <=> 6-Carboxy-5,6,7,8-tetrahydropterin. Reaction R09959.
6) 6-Carboxy-5,6,7,8-tetrahydropterin <=> 7-Carboxy-7-carbaguanine. Reaction R10002.
7) 7-Carboxy-7-carbaguanine <=> 7-Cyano-7-carbaguanine. 2 ATP + Ammonia + 7-Carboxy-7-carbaguanine <=> 2 AMP + 2 Diphosphate + 7-Cyano-7-carbaguanine (R09978, EC 6.3.4.20). Catalysed by 7-cyano-7-deazaguanine synthase: queC (ACQY1Y_17670).
8) 7-Cyano-7-carbaguanine <=> 7-Aminomethyl-7-carbaguanine. 7-Aminomethyl-7-carbaguanine + 2 NADP+ <=> 7-Cyano-7-carbaguanine + 2 NADPH + 2 H+ (R07605, EC 1.7.1.13). Catalysed by 7-cyano-7-deazaguanine reductase: queF (ACQY1Y_11670).

Pyrimidine ribonucleotide biosynthesis, UMP => UDP/UTP,CDP/CTP (module M00052, complete in this genome)
1) UMP <=> UDP. ATP + UMP <=> ADP + UDP (R00158, EC 2.7.4.22). Catalysed by uridylate kinase: pyrH (ACQY1Y_06580).
2) UDP <=> UTP. ATP + UDP <=> ADP + UTP (R00156, EC 2.7.4.6). Catalysed by nucleoside-diphosphate kinase: ndk (ACQY1Y_22090).
3) UTP <=> CTP. ATP + UTP + Ammonia <=> ADP + Orthophosphate + CTP (R00571, EC 6.3.4.2). Catalysed by CTP synthase: pyrG (ACQY1Y_06635). Alternatively: ATP + UTP + L-Glutamine + H2O <=> ADP + Orthophosphate + CTP + L-Glutamate (R00573, EC 6.3.4.2). Catalysed by CTP synthase: pyrG.
4) CTP <=> CDP. ATP + CDP <=> ADP + CTP (R00570, EC 2.7.4.6). Catalysed by nucleoside-diphosphate kinase: ndk.

Pentose phosphate pathway, oxidative phase, glucose-6P => ribulose-5P (module M00006, complete in this genome)
1) beta-D-Glucose 6-phosphate <=> D-Glucono-1,5-lactone 6-phosphate. beta-D-Glucose 6-phosphate + NADP+ <=> D-Glucono-1,5-lactone 6-phosphate + NADPH + H+ (R02736, EC 1.1.1.363, 1.1.1.49). Catalysed by glucose-6-phosphate 1-dehydrogenase: zwf (ACQY1Y_01885). Alternatively: beta-D-Glucose 6-phosphate + NAD+ <=> D-Glucono-1,5-lactone 6-phosphate + NADH + H+ (R10907, EC 1.1.1.363). Catalysed by glucose-6-phosphate 1-dehydrogenase: zwf.
2) D-Glucono-1,5-lactone 6-phosphate <=> 6-Phospho-D-gluconate. D-Glucono-1,5-lactone 6-phosphate + H2O <=> 6-Phospho-D-gluconate (R02035, EC 3.1.1.31). Catalysed by 6-phosphogluconolactonase: pgl (ACQY1Y_11870).
3) 6-Phospho-D-gluconate <=> D-Ribulose 5-phosphate. 6-Phospho-D-gluconate + NADP+ <=> D-Ribulose 5-phosphate + CO2 + NADPH + H+ (R01528, EC 1.1.1.44). Catalysed by 6-phosphogluconate dehydrogenase: gnd (ACQY1Y_00190). Alternatively: 6-Phospho-D-gluconate + NAD+ <=> D-Ribulose 5-phosphate + CO2 + NADH + H+ (R10221, EC 1.1.1.343). Catalysed by 6-phosphogluconate dehydrogenase: gnd.

C5 isoprenoid biosynthesis, non-mevalonate pathway (module M00096, complete in this genome)
1) D-Glyceraldehyde 3-phosphate + Pyruvate <=> 1-Deoxy-D-xylulose 5-phosphate. Reaction R05636.
2) 1-Deoxy-D-xylulose 5-phosphate <=> 2-C-Methyl-D-erythritol 4-phosphate. 2-C-Methyl-D-erythritol 4-phosphate + NADP+ <=> 1-Deoxy-D-xylulose 5-phosphate + NADPH + H+ (R05688, EC 1.1.1.267). Catalysed by 1-deoxy-D-xylulose-5-phosphate reductoisomerase: dxr (ACQY1Y_04765).
3) 2-C-Methyl-D-erythritol 4-phosphate <=> 4-(Cytidine 5'-diphospho)-2-C-methyl-D-erythritol. Reaction R05633.
4) 4-(Cytidine 5'-diphospho)-2-C-methyl-D-erythritol <=> 2-Phospho-4-(cytidine 5'-diphospho)-2-C-methyl-D-erythritol. 4-(Cytidine 5'-diphospho)-2-C-methyl-D-erythritol + ATP <=> 2-Phospho-4-(cytidine 5'-diphospho)-2-C-methyl-D-erythritol + ADP (R05634, EC 2.7.1.148). Catalysed by 4-diphosphocytidyl-2-C-methyl-D-erythritol kinase: ispE (ACQY1Y_01390).
5) 2-Phospho-4-(cytidine 5'-diphospho)-2-C-methyl-D-erythritol <=> 2-C-Methyl-D-erythritol 2,4-cyclodiphosphate. Reaction R05637.
6) 2-C-Methyl-D-erythritol 2,4-cyclodiphosphate <=> 1-Hydroxy-2-methyl-2-butenyl 4-diphosphate. 2-C-Methyl-D-erythritol 2,4-cyclodiphosphate + 2 Reduced ferredoxin <=> 1-Hydroxy-2-methyl-2-butenyl 4-diphosphate + H2O + 2 Oxidized ferredoxin (R08689, EC 1.17.7.1). Catalysed by (E)-4-hydroxy-3-methylbut-2-enyl-diphosphate synthase: ispG (ACQY1Y_10465). Alternatively: 1-Hydroxy-2-methyl-2-butenyl 4-diphosphate + H2O + Oxidized flavodoxin <=> 2-C-Methyl-D-erythritol 2,4-cyclodiphosphate + Reduced flavodoxin (R10859, EC 1.17.7.3). Catalysed by (E)-4-hydroxy-3-methylbut-2-enyl-diphosphate synthase: ispG.
7) 1-Hydroxy-2-methyl-2-butenyl 4-diphosphate <=> Isopentenyl diphosphate. Reaction R05884.
8) Isopentenyl diphosphate <=> Dimethylallyl diphosphate (R01123, EC 5.3.3.2). Catalysed by isopentenyl-diphosphate Delta-isomerase: fni (ACQY1Y_10930).

Biotin biosynthesis, BioU pathway, pimeloyl-ACP/CoA => biotin (module M00950, complete in this genome)
1) Pimeloyl-[acyl-carrier protein] <=> 8-Amino-7-oxononanoate. Pimeloyl-[acyl-carrier protein] + L-Alanine <=> 8-Amino-7-oxononanoate + Acyl-carrier protein + CO2 (R10124, EC 2.3.1.47). Catalysed by 8-amino-7-oxononanoate synthase: bioF (ACQY1Y_21625).
2) New starting compound: Pimeloyl-CoA <=> 8-Amino-7-oxononanoate. Pimeloyl-CoA + L-Alanine <=> 8-Amino-7-oxononanoate + CoA + CO2 (R03210, EC 2.3.1.47). Catalysed by 8-amino-7-oxononanoate synthase: bioF.
3) 8-Amino-7-oxononanoate <=> 8-Amino-7-(carboxyamino)nonanoate. 8-Amino-7-oxononanoate + Protein lysine + CO2 <=> 8-Amino-7-(carboxyamino)nonanoate + [Protein]-(S)-2-amino-6-oxohexanoate (R12935, EC 2.6.1.121). Catalysed by 8-amino-7-oxononanoate carboxylating dehydrogenase: bioU (ACQY1Y_11815).
4) 8-Amino-7-(carboxyamino)nonanoate <=> Dethiobiotin. 8-Amino-7-(carboxyamino)nonanoate + ATP <=> Dethiobiotin + ADP + Orthophosphate (R12934, EC 6.3.3.3). Catalysed by dethiobiotin synthetase: bioD (ACQY1Y_12445).
5) Dethiobiotin <=> Biotin. Dethiobiotin + Sulfur donor + 2 S-Adenosyl-L-methionine + 2 e- + 2 H+ <=> Biotin + 2 L-Methionine + 2 5'-Deoxyadenosine (R01078, EC 2.8.1.6). Catalysed by biotin synthase: bioB (ACQY1Y_04625).

Lysine biosynthesis, DAP aminotransferase pathway, aspartate => lysine (module M00527, complete in this genome)
1) L-Aspartate <=> 4-Phospho-L-aspartate. Reaction R00480.
2) 4-Phospho-L-aspartate <=> L-Aspartate 4-semialdehyde. Reaction R02291.
3) L-Aspartate 4-semialdehyde <=> (2S,4S)-4-Hydroxy-2,3,4,5-tetrahydrodipicolinate. Reaction R10147.
4) (2S,4S)-4-Hydroxy-2,3,4,5-tetrahydrodipicolinate <=> 2,3,4,5-Tetrahydrodipicolinate. 2,3,4,5-Tetrahydrodipicolinate + NAD+ + H2O <=> (2S,4S)-4-Hydroxy-2,3,4,5-tetrahydrodipicolinate + NADH + H+ (R04198, EC 1.17.1.8). Catalysed by 4-hydroxy-tetrahydrodipicolinate reductase: dapB (ACQY1Y_22620). Alternatively: 2,3,4,5-Tetrahydrodipicolinate + NADP+ + H2O <=> (2S,4S)-4-Hydroxy-2,3,4,5-tetrahydrodipicolinate + NADPH + H+ (R04199, EC 1.17.1.8). Catalysed by 4-hydroxy-tetrahydrodipicolinate reductase: dapB.
5) 2,3,4,5-Tetrahydrodipicolinate <=> LL-2,6-Diaminoheptanedioate. Reaction R07613.
6) LL-2,6-Diaminoheptanedioate <=> meso-2,6-Diaminoheptanedioate (R02735, EC 5.1.1.7). Catalysed by diaminopimelate epimerase: dapF (ACQY1Y_05515).
7) meso-2,6-Diaminoheptanedioate <=> L-Lysine. meso-2,6-Diaminoheptanedioate <=> L-Lysine + CO2 (R00451, EC 4.1.1.20). Catalysed by diaminopimelate decarboxylase: lysA (ACQY1Y_19535).

Assimilatory sulfate reduction, sulfate => H2S (module M00176, complete in this genome)
1) Sulfate <=> Adenylyl sulfate. ATP + Sulfate <=> Diphosphate + Adenylyl sulfate (R00529, EC 2.7.7.4). Catalysed by sulfate adenylyltransferase: sat (ACQY1Y_08450).
2) Adenylyl sulfate <=> 3'-Phosphoadenylyl sulfate. ATP + Adenylyl sulfate <=> ADP + 3'-Phosphoadenylyl sulfate (R00509, EC 2.7.1.25). Catalysed by adenylylsulfate kinase: cysC (ACQY1Y_08610).
3) 3'-Phosphoadenylyl sulfate <=> Sulfite. Thioredoxin + 3'-Phosphoadenylyl sulfate <=> Thioredoxin disulfide + Sulfite + Adenosine 3',5'-bisphosphate (R02021, EC 1.8.4.8). Catalysed by phosphoadenosine phosphosulfate reductase: cysH (ACQY1Y_04585).
4) Sulfite <=> Hydrogen sulfide. Hydrogen sulfide + 6 Oxidized ferredoxin + 3 H2O <=> Sulfite + 6 Reduced ferredoxin + 6 H+ (R00859, EC 1.8.7.1). Catalysed by sulfite reductase (ferredoxin): sir (ACQY1Y_08480).

Pyruvate oxidation, pyruvate => acetyl-CoA (module M00307, complete in this genome)
1) Pyruvate + Thiamin diphosphate => 2-(alpha-Hydroxyethyl)thiamine diphosphate. Pyruvate + Thiamin diphosphate <=> 2-(alpha-Hydroxyethyl)thiamine diphosphate + CO2 (R00014, EC 1.2.4.1, 2.2.1.6). Catalysed by pyruvate dehydrogenase E1 component subunit alpha: pdhA (ACQY1Y_12280); acetolactate synthase I/III small subunit: ilvN.
2) 2-(alpha-Hydroxyethyl)thiamine diphosphate + Enzyme N6-(lipoyl)lysine <=> [Dihydrolipoyllysine-residue acetyltransferase] S-acetyldihydrolipoyllysine + Thiamin diphosphate (R03270, EC 1.2.4.1). Catalysed by pyruvate dehydrogenase E1 component subunit alpha: pdhA.
3) [Dihydrolipoyllysine-residue acetyltransferase] S-acetyldihydrolipoyllysine => Acetyl-CoA + Enzyme N6-(dihydrolipoyl)lysine. Reaction R02569.
Alternative to steps 1-3: Pyruvate <=> Acetyl-CoA. Pyruvate + CoA + NAD+ <=> Acetyl-CoA + CO2 + NADH + H+ (R00209, EC 1.2.1.104). Catalysed by pyruvate dehydrogenase E1 component subunit alpha: pdhA; dihydrolipoyl dehydrogenase: lpdA (ACQY1Y_12635). Alternatively: 2 Reduced ferredoxin + Acetyl-CoA + CO2 + 2 H+ <=> 2 Oxidized ferredoxin + Pyruvate + CoA (R01196, EC 1.2.7.1). Catalysed by pyruvate-ferredoxin/flavodoxin oxidoreductase: nifJ (ACQY1Y_02900). Alternatively: Pyruvate + CoA + Oxidized flavodoxin <=> Acetyl-CoA + CO2 + Reduced flavodoxin (R10866, EC 1.2.8.1). Catalysed by pyruvate-ferredoxin/flavodoxin oxidoreductase: nifJ.
4) Enzyme N6-(dihydrolipoyl)lysine <=> Enzyme N6-(lipoyl)lysine. Enzyme N6-(dihydrolipoyl)lysine + NAD+ <=> Enzyme N6-(lipoyl)lysine + NADH + H+ (R07618, EC 1.8.1.4). Catalysed by dihydrolipoyl dehydrogenase: lpdA.

Lipoic acid biosynthesis, plants and bacteria, octanoyl-ACP => dihydrolipoyl-E2/H (module M00881, complete in this genome)
1) Octanoyl-[acp] <=> [Lipoyl-carrier protein E2]-N6-octanoyl-L-lysine. Octanoyl-[acp] + Lipoyl-carrier protein E2 <=> [Lipoyl-carrier protein E2]-N6-octanoyl-L-lysine + Acyl-carrier protein (R12427, EC 2.3.1.181). Catalysed by lipoyl(octanoyl) transferase: lipB (ACQY1Y_03290).
